Central Metabolism in an organism or community that the file does not name
Subsystem of SRR9205633.asm1 (Gibbons-Lab/2021_microbiome_course_data), a genome-scale metabolic model of an organism or community that the file does not name. It holds 6 reactions and 7 genes.
The model file names no subsystems; reactions are grouped by the subsystem or pathway that their identifiers have in BiGG, VMH, KEGG or MetaCyc, so a group may be only a fragment of its pathway.

reaction | equation | compartment | EC | gene rule | PMID
1,3-propanediol dehydrogenase | 3-Hydroxypropanal + H+ + NADH <=> 1,3-Propanediol + NAD+ | cytosol | 1.1.1.202 | k141_27_21 | -
Isobutyryl-CoA mutase | Butanoyl-CoA <=> Isobutyryl-CoA | cytosol | 5.4.99.13 | k141_54_332 | -
Inositol 2-dehydrogenase | Myo-Inositol + NAD+ => 2-Inosose + H+ + NADH | cytosol | 1.1.1.18 | - | -
3-oxoacid CoA-transferase (Succinyl-CoA: acetoacetate) | Acetoacetate + Succinyl-CoA <=> Acetoacetyl-CoA + Succinate | cytosol | 2.8.3.5 | k141_23_11 | -
Fumarate reductase / succinate dehydrogenase (irreversible) (periplasmic, membrane potential dissipating) | 2 H+ [periplasm] + Menaquinone 8 [cytosol] + Succinate [cytosol] => Fumarate [cytosol] + 2 H+ [cytosol] + Menaquinol 8 [cytosol] | several | - | k141_23_71 and k141_23_72 and k141_23_73 | -
Pyruvate,phosphate dikinase. | ATP + Phosphate + Pyruvate => AMP + H+ + Phosphoenolpyruvate + Diphosphate | cytosol | 2.7.9.1 | k141_14_185 | -